Miscellaneous in Staphylococcus epidermidis NIHLM040
Subsystem of AGORA2 Staphylococcus epidermidis NIHLM040, a genome-scale metabolic model of Staphylococcus epidermidis NIHLM040, version 2.01. It holds 14 reactions and 26 genes.

1. ADP:alpha-D-aldose-1-phosphate adenylyltransferase (AAPAT)
   ADP + beta-L-Aldose 1-phosphate ⇌ ADP-aldose + phosphate  (cytosol)
   Genes: WP_002438012.1

2. Amide hydrolase (AMDH)
   Amide + H2O ⇌ R total + Ammonium  (cytosol)
   Genes: (HMPREF9986_RS07930 or WP_002498478.1 or HMPREF9986_RS04325 or HMPREF9986_RS11230) or (HMPREF9986_RS02160 or HMPREF9986_RS08475 or WP_002474159.1)

3. D-Glyceraldehyde 3-phosphate phosphatase (GLYALDPP)
   L-arginine + Glyceraldehyde 3-phosphate ⇌ H+ + L-N2-(2-Carboxyethyl)arginine + phosphate  (cytosol)
   Genes: HMPREF9986_RS01380 or WP_002477700.1 or WP_002498795.1 or HMPREF9986_RS01265

4. Carboxylic Acid Dissociation (H2CO3D), EC 4.2.1.1
   CO2 + H2O ⇌ H+ + Bicarbonate  (cytosol)

5. alcohol:NAD+ oxidoreductase (OHNADOR)
   2-Hydroxymethylnaphthalene + NAD+ ⇌ 2-Naphthaldehyde + H+ + NADH  (cytosol)
   Genes: WP_002498582.1 or HMPREF9986_RS02905 or WP_002498444.1 or HMPREF9986_RS08595

6. alcohol:NAD+ oxidoreductase (OHOR)
   1-Hydroxymethylnaphthalene + NAD+ ⇌ 1-Naphthaldehyde + H+ + NADH  (cytosol)
   Genes: HMPREF9986_RS08595 or WP_002498444.1 or HMPREF9986_RS02905 or WP_002498582.1

7. primary_alcohol:NAD+ oxidoreductase (POHNADOR)
   Primary alcohol + NAD+ ⇌ Aldehyde + H+ + NADH  (cytosol)
   Genes: HMPREF9986_RS02905 or WP_002498582.1 or HMPREF9986_RS08595 or WP_002498444.1

8. 2-Oxo-acid carboxy-lyase (OACL)
   2-Oxocarboxylate + H+ ⇌ Aldehyde + CO2  (cytosol)
   Genes: HMPREF9986_RS11275 or WP_002497782.1

9. [Acetyl-CoA carboxylase] phosphate phosphohydrolase (PPH)
   [Acetyl-CoA carboxylase] phosphate + H2O ⇌ [Acetyl-CoA carboxylase] + H+ + phosphate  (cytosol)
   Genes: WP_002474595.1 or WP_002498659.1

10. Peroxidase (Multiple Substrates) (PRDX), EC 1.11.1.21, 1.11.1.6, 1.11.1.7
   Hydrogen peroxide + methanol → formaldehyde + 2 H2O  (cytosol)
   Genes: WP_002497825.1 or HMPREF9986_RS10875

11. D-Amino acid:pyruvate aminotransferase (PYRAT)
   D-Amino acid + H+ + Pyruvate ⇌ 2-Oxocarboxylate + D-alanine  (cytosol)
   Genes: dat [WP_001830829.1]

12. Secondary_alcohol:NAD+ oxidoreductase (SOHOR)
   Secondary alcohol + NAD+ ⇌ H+ + Ketone + NADH  (cytosol)
   Genes: WP_002498582.1 or HMPREF9986_RS02905 or WP_002498444.1 or HMPREF9986_RS08595

13. CTP:D-Tagatose 6-Phosphate 1-Phosphotransferase (r0610)
   D-tagatofuranose 6-phosphate(2-) + CTP ⇌ D-tagatofuranose 1,6-bisphosphate(4-) + CDP + H+  (cytosol)
   Genes: WP_002498058.1 or HMPREF9986_RS08365 or HMPREF9986_RS08370

14. ITP:D-Tagatose 6-Phosphate 1-Phosphotransferase (r0611)
   D-tagatofuranose 6-phosphate(2-) + ITP(3-) ⇌ D-tagatofuranose 1,6-bisphosphate(4-) + H+ + IDP(3-)  (cytosol)
   Genes: WP_002498058.1 or HMPREF9986_RS08365 or HMPREF9986_RS08370

Genes: WP_002438012.1, HMPREF9986_RS07930, WP_002498478.1, HMPREF9986_RS04325, HMPREF9986_RS11230, HMPREF9986_RS02160, HMPREF9986_RS08475, WP_002474159.1, HMPREF9986_RS01380, WP_002477700.1, WP_002498795.1, HMPREF9986_RS01265, HMPREF9986_RS11275, WP_002497782.1, WP_002498582.1, HMPREF9986_RS02905, WP_002498444.1, HMPREF9986_RS08595, WP_002474595.1, WP_002498659.1, WP_002497825.1, HMPREF9986_RS10875, dat, WP_002498058.1, HMPREF9986_RS08365, HMPREF9986_RS08370